Glycerolipid metabolism in Ruminococcus sp. CAG:579 (metagenomic species pangenome msp_0481)
Subsystem of Gut microbiome atlas model msp_0481, a genome-scale metabolic model of Ruminococcus sp. CAG:579 (metagenomic species pangenome msp_0481). It holds 12 reactions.
The model file names no subsystems; reactions are grouped by the subsystem or pathway that their identifiers have in BiGG, VMH, KEGG or MetaCyc, so a group may be only a fragment of its pathway.

1. Glycerol:NAD+ oxidoreductase (rxn00762), EC 1.1.1.6
   NADH + H+ + Glycerone -> NAD + Glycerol  (cytosol)

2. ATP:glycerol 3-phosphotransferase (rxn00615), EC 2.7.1.30
   ATP + Glycerol -> ADP + Glycerol-3-phosphate  (cytosol)

3. acyl-CoA:sn-glycerol-3-phosphate 1-O-acyltransferase (rxn05901), EC 2.3.1.15
   Glycerol-3-phosphate + Acyl-CoA -> CoA + 1-Acyl-sn-glycerol 3-phosphate  (cytosol)

4. 1-acylglycerol-3-phosphate O-acyltransferase (rxn06140), EC 2.3.1.51
   1-Acyl-sn-glycerol 3-phosphate + Acyl-CoA -> CoA + 1,2-diacyl-sn-glycerol 3-phosphate  (cytosol)

5. Glycerol:NAD+ oxidoreductase (rxn00763), EC 1.1.1.1, 1.1.1.2, 1.1.1.21, 1.1.1.72
   NADH + H+ + D-Glyceraldehyde -> NAD + Glycerol  (cytosol)

6. Glycerol:NADP+ oxidoreductase (rxn00765), EC 1.1.1.1, 1.1.1.2, 1.1.1.21, 1.1.1.72
   NADPH + H+ + D-Glyceraldehyde -> NADP + Glycerol  (cytosol)

7. propane-1,3-diol:NAD+ 1-oxidoreductase (rxn02235), EC 1.1.1.202
   NADH + H+ + 3-Hydroxypropanal -> NAD + 1,3-Propanediol  (cytosol)

8. Phosphatidylglycerol:membrane-derived-oligosaccharide-D-glucose (rxn06850), EC 2.7.8.20
   Phosphatidylglycerol + Diglucosyl-diacylglycerol <-> 1,2-Diacyl-sn-glycerol + Glycerophosphoglycoglycerolipid  (cytosol)

9. ATP:1,2-diacylglycerol 3-phosphotransferase (rxn06139), EC 2.7.1.107
   ATP + 1,2-Diacyl-sn-glycerol -> ADP + 1,2-diacyl-sn-glycerol 3-phosphate  (cytosol)

10. 1,2-Diacyl-sn-glycerol acylhydrolase (rxn06217), EC 3.1.1.3, 3.1.1.79
   H2O + 1,2-Diacyl-sn-glycerol -> Carboxylic acid + H+ + Glyceride  (cytosol)

11. Glycerol-ester acylhydrolase (rxn00983), EC 3.1.1.23, 3.1.1.79
   H2O + Glyceride -> Carboxylic acid + H+ + Glycerol  (cytosol)

12. Digalactosyl-diacylglycerol galactohydrolase (rxn11609), EC 3.2.1.22
   H2O + DGDG -> Galactose + MGDG  (cytosol)